A KEGG organism pathway
Organism: Polaribacter sp. BM10 (Prokaryotes > Bacteria > Bacteroidota > Polaribacter)
The steps and any description are KEGG's general ones. This genome's genes are matched to them by orthology.

## Reaction sequence 1 (genes listed for only part of it)
1) L-Aspartate => 4-Phospho-L-aspartate. ATP + L-Aspartate <=> ADP + 4-Phospho-L-aspartate (R00480, EC 2.7.2.4). Catalysed by aspartate kinase: BXQ17_12560; bifunctional aspartokinase / homoserine dehydrogenase 1: BXQ17_08710, BXQ17_13030.
2) 4-Phospho-L-aspartate => L-Aspartate 4-semialdehyde. L-Aspartate 4-semialdehyde + Orthophosphate + NADP+ <=> 4-Phospho-L-aspartate + NADPH + H+ (R02291, EC 1.2.1.11). Catalysed by aspartate-semialdehyde dehydrogenase: BXQ17_09370.
3) L-Aspartate 4-semialdehyde <=> L-Homoserine. L-Homoserine + NAD+ <=> L-Aspartate 4-semialdehyde + NADH + H+ (R01773, EC 1.1.1.3). Catalysed by bifunctional aspartokinase / homoserine dehydrogenase 1: BXQ17_08710, BXQ17_13030. Alternatively: L-Homoserine + NADP+ <=> L-Aspartate 4-semialdehyde + NADPH + H+ (R01775, EC 1.1.1.3). Catalysed by bifunctional aspartokinase / homoserine dehydrogenase 1: BXQ17_08710, BXQ17_13030.
4) L-Homoserine <=> O-Succinyl-L-homoserine. Reaction R01777. No gene is listed for this step.
5) O-Succinyl-L-homoserine => L-Cystathionine. Reaction R03260. No gene is listed for this step.
6) From the product of step 3: L-Homoserine => O-Phospho-L-homoserine. ATP + L-Homoserine <=> ADP + O-Phospho-L-homoserine (R01771, EC 2.7.1.39). Catalysed by homoserine kinase: BXQ17_08715.
7) O-Phospho-L-homoserine => L-Cystathionine. Reaction R13363. No gene is listed for this step.
8) L-Cystathionine => L-Homocysteine. L-Cystathionine + H2O <=> L-Homocysteine + Ammonia + Pyruvate (R01286, EC 4.4.1.13). Catalysed by cysteine-S-conjugate beta-lyase: BXQ17_04075, BXQ17_13315.
9) L-Homocysteine => L-Methionine. 5-Methyltetrahydrofolate + L-Homocysteine <=> Tetrahydrofolate + L-Methionine (R00946, EC 2.1.1.13). Catalysed by 5-methyltetrahydrofolate--homocysteine methyltransferase: BXQ17_13105, BXQ17_13110.

## Reaction sequence 2 (genes listed for only part of it)
1) L-Methionine => S-Adenosyl-L-methionine. Orthophosphate + Diphosphate + S-Adenosyl-L-methionine <=> ATP + L-Methionine + H2O (R00177, EC 2.5.1.6). Catalysed by S-adenosylmethionine synthetase: BXQ17_13020.
2) S-Adenosyl-L-methionine => S-Adenosyl-L-homocysteine. Reaction R04858. No gene is listed for this step.
3) S-Adenosyl-L-homocysteine => L-Homocysteine. S-Adenosyl-L-homocysteine + H2O <=> Adenosine + L-Homocysteine (R00192, EC 3.13.2.1). Catalysed by adenosylhomocysteinase: BXQ17_08530.
4) L-Serine + L-Homocysteine => L-Cystathionine. L-Serine + L-Homocysteine <=> L-Cystathionine + H2O (R01290, EC 4.2.1.22). Catalysed by cystathionine beta-synthase: BXQ17_01630, BXQ17_02805.

## Further reactions
- L-Serine <=> O-Acetyl-L-serine. L-Serine + Acetyl-CoA <=> O-Acetyl-L-serine + CoA (R00586, EC 2.3.1.30). Catalysed by serine O-acetyltransferase: BXQ17_03865, BXQ17_13095.
- L-Methionine => Methanethiol. L-Methionine + H2O <=> Methanethiol + Ammonia + 2-Oxobutanoate (R00654, EC 4.4.1.11). Catalysed by methionine-gamma-lyase: BXQ17_12700.
- Methanethiol => L-Methionine. O-Acetyl-L-homoserine + Methanethiol <=> L-Methionine + Acetate (R00651, EC 2.5.1.49). Catalysed by O-acetylhomoserine (thiol)-lyase: BXQ17_13025.
- O-Acetyl-L-homoserine => L-Homocysteine. O-Acetyl-L-homoserine + Hydrogen sulfide <=> L-Homocysteine + Acetate (R01287, EC 2.5.1.49). Catalysed by O-acetylhomoserine (thiol)-lyase: BXQ17_13025.
- O-Acetyl-L-homoserine => L-Homocysteine. O-Acetyl-L-homoserine + Thiosulfate + Thioredoxin + H+ <=> L-Homocysteine + Sulfite + Thioredoxin disulfide + Acetate (R02026). Catalysed by O-acetylhomoserine (thiol)-lyase: BXQ17_13025.
- 2-Oxobutanoate <=> (S)-2-Aminobutanoate. (S)-2-Aminobutanoate + 2-Oxoglutarate <=> 2-Oxobutanoate + L-Glutamate (R10991, EC 2.6.1.42). Catalysed by branched-chain amino acid aminotransferase: BXQ17_05385, BXQ17_07540.
- O-Succinyl-L-homoserine => L-Homocysteine. O-Succinyl-L-homoserine + Hydrogen sulfide <=> L-Homocysteine + Succinate (R01288, EC 2.5.1.-). Catalysed by O-succinylhomoserine sulfhydrylase: BXQ17_13035.
- L-Cysteine <=> Pyruvate. L-Cysteine + H2O <=> Hydrogen sulfide + Pyruvate + Ammonia (R00782, EC 4.4.1.13). Catalysed by cysteine-S-conjugate beta-lyase: BXQ17_04075, BXQ17_13315.
- 3-Sulfino-L-alanine => 3-Sulfinylpyruvate. 3-Sulfino-L-alanine + 2-Oxoglutarate <=> 3-Sulfinylpyruvate + L-Glutamate (R02619, EC 2.6.1.1). Catalysed by aspartate aminotransferase: BXQ17_06900, BXQ17_01710.
- Mercaptopyruvate => Pyruvate. Mercaptopyruvate + Thioredoxin <=> Hydrogen sulfide + Pyruvate + Thioredoxin disulfide (R03105, EC 2.8.1.2). Catalysed by thiosulfate/3-mercaptopyruvate sulfurtransferase: BXQ17_02380.
- L-Cysteine <=> Mercaptopyruvate. L-Cysteine + 2-Oxoglutarate <=> Mercaptopyruvate + Glutamate (R00896, EC 2.6.1.1). Catalysed by aspartate aminotransferase: BXQ17_06900, BXQ17_01710.
- L-Cysteate <=> 3-Sulfopyruvate. L-Cysteate + 2-Oxoglutarate <=> 3-Sulfopyruvate + L-Glutamate (R02433, EC 2.6.1.1). Catalysed by aspartate aminotransferase: BXQ17_06900, BXQ17_01710.
- L-Cystine => Thiocysteine. L-Cystine + H2O <=> Pyruvate + Ammonia + Thiocysteine (R02408, EC 4.4.1.13). Catalysed by cysteine-S-conjugate beta-lyase: BXQ17_04075, BXQ17_13315.
- L-Serine => Dehydroalanine. L-Serine <=> Dehydroalanine + H2O (R00590, EC 4.3.1.17). Catalysed by L-serine dehydratase: BXQ17_06100.
- O-Phospho-L-serine <=> 3-Phosphonooxypyruvate. O-Phospho-L-serine + 2-Oxoglutarate <=> 3-Phosphonooxypyruvate + L-Glutamate (R04173, EC 2.6.1.52). Catalysed by phosphoserine aminotransferase: BXQ17_02075.
- 3-Phosphonooxypyruvate <=> 3-Phospho-D-glycerate. 3-Phospho-D-glycerate + NAD+ <=> 3-Phosphonooxypyruvate + NADH + H+ (R01513, EC 1.1.1.95). Catalysed by D-3-phosphoglycerate dehydrogenase / 2-oxoglutarate reductase: BXQ17_06240, BXQ17_02070, BXQ17_10735.
- 1-Aminocyclopropane-1-carboxylate => 2-Oxobutanoate. 1-Aminocyclopropane-1-carboxylate + H2O <=> 2-Oxobutanoate + Ammonia (R00997, EC 3.5.99.7). Catalysed by 1-aminocyclopropane-1-carboxylate deaminase: BXQ17_12980.
- O-Acetyl-L-serine => S-Sulfo-L-cysteine. O-Acetyl-L-serine + Thiosulfate <=> S-Sulfo-L-cysteine + Acetate (R03132, EC 2.5.1.144). Catalysed by S-sulfo-L-cysteine synthase (O-acetyl-L-serine-dependent): BXQ17_13100.
- L-Methionine S-oxide => L-Methionine. L-Methionine + Thioredoxin disulfide + H2O <=> L-Methionine S-oxide + Thioredoxin (R02025, EC 1.8.4.14). Catalysed by L-methionine (R)-S-oxide reductase: BXQ17_08480.
- (2R)-3-Sulfolactate <=> 3-Sulfopyruvate. (2R)-3-Sulfolactate + NAD+ <=> 3-Sulfopyruvate + NADH + H+ (R07136, EC 1.1.1.37). Catalysed by malate dehydrogenase: BXQ17_06815.

This pathway is Cysteine and methionine metabolism - Polaribacter sp. BM10.
KEGG pathway pola00270
Class: Metabolism > Amino acid metabolism
